Pathway: Ubiquinone and other terpenoid-quinone biosynthesis - Pseudoalteromonas sp. JSTW
KEGG pathway psjs00130
Organism: Pseudoalteromonas sp. JSTW (Prokaryotes > Bacteria > other Gammaproteobacteria > Pseudoalteromonas)
Projected from a reference pathway through KEGG orthologs, so not all of it need apply to this organism.
Only part of this genome's gene assignments is listed here.
Class: Metabolism > Metabolism of cofactors and vitamins

Ubiquinone (UQ), also called coenzyme Q, and plastoquinone (PQ) are electron carriers in oxidative phosphorylation and photosynthesis, respectively. The quinoid nucleus of ubiquinone is derived from the shikimate pathway; 4-hydroxybenzoate is directly formed from chorismate in bacteria, while it can be formed from either chorismate or tyrosine in yeast. The following biosynthesis of terpenoid moiety involves reactions of prenylation, decarboxylation, and three hydroxylations alternating with three methylations. The order of these reactions are somewhat different between bacteria and yeast. Phylloquinone (vitamin K1), menaquinone (vitamin K2), and tocopherol (vitamin E) are fat-soluble vitamins. Phylloquinone is a compound present in all photosynthetic plants serving as a cofactor for photosystem I-mediated electron transport. Menaquinone is an obligatory component of the electron-transfer pathway in bacteria.

Ubiquinone biosynthesis, prokaryotes, chorismate (+ polyprenyl-PP) => ubiquinol (module M00117, complete in this genome)
1) Chorismate <=> 4-Hydroxybenzoate. Reaction R01302.
2) 4-Hydroxybenzoate + all-trans-Polyprenyl diphosphate => 4-Hydroxy-3-polyprenylbenzoate. all-trans-Polyprenyl diphosphate + 4-Hydroxybenzoate <=> 4-Hydroxy-3-polyprenylbenzoate + Diphosphate (R05000, EC 2.5.1.39). Catalysed by 4-hydroxybenzoate polyprenyltransferase: ubiA (GZH31_02970).
3) 4-Hydroxy-3-polyprenylbenzoate => 2-Polyprenylphenol. 2-Polyprenylphenol + CO2 <=> 4-Hydroxy-3-polyprenylbenzoate (R04985, EC 4.1.1.98). Catalysed by 4-hydroxy-3-polyprenylbenzoate decarboxylase: ubiD (GZH31_00625).
4) 2-Polyprenylphenol => 2-Polyprenyl-6-hydroxyphenol. Reaction R08768.
5) 2-Polyprenyl-6-hydroxyphenol => 2-Polyprenyl-6-methoxyphenol. 2-Polyprenyl-6-hydroxyphenol + S-Adenosyl-L-methionine <=> 2-Polyprenyl-6-methoxyphenol + S-Adenosyl-L-homocysteine (R08769, EC 2.1.1.222). Catalysed by 2-polyprenyl-6-hydroxyphenyl methylase / 3-demethylubiquinone-9 3-methyltransferase: ubiG (GZH31_07645).
6) 2-Polyprenyl-6-methoxyphenol => 2-Methoxy-6-all-trans-polyprenyl-1,4-benzoquinol. 2-Polyprenyl-6-methoxyphenol + Oxygen <=> 2-Methoxy-6-all-trans-polyprenyl-1,4-benzoquinol + H2O (R12658, EC 1.14.13.-). Catalysed by 2-octaprenyl-6-methoxyphenol hydroxylase: ubiH (GZH31_04235).
7) 2-Methoxy-6-all-trans-polyprenyl-1,4-benzoquinol => 5-Methoxy-2-methyl-3-(all-trans-polyprenyl)benzene-1,4-diol. S-Adenosyl-L-methionine + 2-Methoxy-6-all-trans-polyprenyl-1,4-benzoquinol <=> S-Adenosyl-L-homocysteine + 5-Methoxy-2-methyl-3-(all-trans-polyprenyl)benzene-1,4-diol (R09737, EC 2.1.1.201). Catalysed by demethylmenaquinone methyltransferase / 2-methoxy-6-polyprenyl-1,4-benzoquinol methylase: ubiE (GZH31_15745).
8) 5-Methoxy-2-methyl-3-(all-trans-polyprenyl)benzene-1,4-diol => 3-Demethylubiquinol. Reaction R12067.
9) 3-Demethylubiquinol => Ubiquinol. S-Adenosyl-L-methionine + 3-Demethylubiquinol <=> S-Adenosyl-L-homocysteine + Ubiquinol (R12657, EC 2.1.1.64). Catalysed by 2-polyprenyl-6-hydroxyphenyl methylase / 3-demethylubiquinone-9 3-methyltransferase: ubiG.

Further reactions
* Demethylmenaquinol => Menaquinol. Demethylmenaquinol + S-Adenosyl-L-methionine <=> Menaquinol + S-Adenosyl-L-homocysteine (R09736, EC 2.1.1.163). Catalysed by demethylmenaquinone methyltransferase / 2-methoxy-6-polyprenyl-1,4-benzoquinol methylase: ubiE.
* Phylloquinone => Phylloquinol. Phylloquinone + NADH + H+ <=> Phylloquinol + NAD+ (R03816, EC 1.6.5.2). Catalysed by NAD(P)H dehydrogenase (quinone): wrbA (GZH31_05800).
* Menaquinone => Menaquinol. Menaquinone + H+ + NADH <=> Menaquinol + NAD+ (R02964, EC 1.6.5.2). Catalysed by NAD(P)H dehydrogenase (quinone): wrbA.
* 2-Polyprenyl-6-methoxyphenol + Oxygen <=> 2-Polyprenyl-6-methoxy-1,4-benzoquinone + H2O (R08773, EC 1.14.13.-). Catalysed by 2-octaprenyl-6-methoxyphenol hydroxylase: ubiH.
* 2-Polyprenyl-6-methoxy-1,4-benzoquinone + S-Adenosyl-L-methionine <=> 2-Polyprenyl-3-methyl-6-methoxy-1,4-benzoquinone + S-Adenosyl-L-homocysteine (R08774). Catalysed by demethylmenaquinone methyltransferase / 2-methoxy-6-polyprenyl-1,4-benzoquinol methylase: ubiE.

Modules complete in this genome
* Ubiquinone biosynthesis, prokaryotes, chorismate (+ polyprenyl-PP) => ubiquinol (M00117)
